One carbon pool by folate in Glaciecola psychrophila 170
Subsystem of Path2Models BMID000000142663, a genome-scale metabolic model of Glaciecola psychrophila 170. It holds 26 reactions and 16 genes.
The model assigns no subsystems; reactions are grouped by the KEGG pathway of their KEGG reaction, so a group may be only a fragment of its pathway. Arrows are two-way because the pipeline did not curate directions.

1. 5,10-Methylenetetrahydrofolate:dUMP C-methyltransferase, EC 2.1.1.45
   (6R)-5,10-methylenetetrahydrofolate + dUMP ⇌ dTMP + dihydrofolate(2-)  (intracellular)
   Genes: C427_4942

2. 5,6,7,8-tetrahydrofolate:NAD+ oxidoreductase, EC 1.5.1.3
   H(+) + NADH(2-) + dihydrofolate(2-) ⇌ (6S)-5,6,7,8-tetrahydrofolate + NAD(+)  (intracellular)
   Genes: C427_4961

3. dihydrofolate:NAD+ oxidoreductase, EC 1.5.1.3
   H(+) + NADH(2-) + folate ⇌ dihydrofolate(2-) + NAD(+)  (intracellular)
   Genes: C427_4961

4. 5,6,7,8-tetrahydrofolate:NADP+ oxidoreductase, EC 1.5.1.3
   H(+) + dihydrofolate(2-) + NADPH ⇌ NADP(+) + (6S)-5,6,7,8-tetrahydrofolate  (intracellular)
   Genes: C427_4961

5. dihydrofolate:NADP+ oxidoreductase, EC 1.5.1.3
   H(+) + NADPH + folate ⇌ dihydrofolate(2-) + NADP(+)  (intracellular)
   Genes: C427_4961

6. 5-methyltetrahydrofolate:NADP+ oxidoreductase, EC 1.5.1.20, 1.7.99.5
   H(+) + (6R)-5,10-methylenetetrahydrofolate + NADPH ⇌ 5-methyltetrahydrofolate(2-) + NADP(+)  (intracellular)
   Genes: C427_5137

7. 5-Methyltetrahydrofolate:L-homocysteine S-methyltransferase, EC 2.1.1.13, 2.1.1.14
   L-methionine zwitterion + (6S)-5,6,7,8-tetrahydrofolate ⇌ homocysteine zwitterion + 5-methyltetrahydrofolate(2-)  (intracellular)
   Genes: C427_3639 or C427_2194

8. 5-methyltetrahydrofolate:NAD+ oxidoreductase, EC 1.5.1.20
   H(+) + NADH(2-) + (6R)-5,10-methylenetetrahydrofolate ⇌ 5-methyltetrahydrofolate(2-) + NAD(+)  (intracellular)
   Genes: C427_5137

9. 5-methyltetrahydrofolate:ferredoxin oxidoreductase, EC 1.5.7.1
   2 H(+) + 2 reduced ferredoxin + (6R)-5,10-methylenetetrahydrofolate ⇌ 2 oxidized ferredoxin + 5-methyltetrahydrofolate(2-)  (intracellular)
   Genes: C427_5137

10. 5,6,7,8-tetrahydrofolate:NAD+ oxidoreductase, EC 1.5.1.3
   2 H(+) + 2 NADH(2-) + folate ⇌ (6S)-5,6,7,8-tetrahydrofolate + 2 NAD(+)  (intracellular)
   Genes: C427_4961

11. 5,10-methylenetetrahydrofolate:NAD+ oxidoreductase, EC 1.5.1.15, 1.5.1.5
   (6R)-5,10-methylenetetrahydrofolate + NAD(+) ⇌ NADH(2-) + (6R)-5,10-methenyltetrahydrofolate  (intracellular)
   Genes: C427_3808

12. R04326, EC 2.1.2.2
   H2O + N(1)-(5-phospho-D-ribosyl)glycinamide(1-) + (6R)-5,10-methenyltetrahydrofolate ⇌ 2 H(+) + N(2)-formyl-N(1)-(5-phospho-D-ribosyl)glycinamide(2-) + (6S)-5,6,7,8-tetrahydrofolate  (intracellular)
   Genes: C427_2506

13. 10-Formyltetrahydrofolate:5'-phosphoribosylglycinamide formyltransferase, EC 2.1.2.2
   H(+) + N(2)-formyl-N(1)-(5-phospho-D-ribosyl)glycinamide(2-) + (6S)-5,6,7,8-tetrahydrofolate ⇌ 10-formyltetrahydrofolate(2-) + N(1)-(5-phospho-D-ribosyl)glycinamide(1-)  (intracellular)
   Genes: C427_2506 or C427_4776 or C427_5510

14. 10-Formyltetrahydrofolate:5'-phosphoribosyl-5-amino-4-imidazolecarboxamide formyltransferase, EC 2.1.2.3
   10-formyltetrahydrofolate(2-) + 5-amino-1-(5-phospho-D-ribosyl)imidazole-4-carboxamide(2-) ⇌ 5-formamido-1-(5-phospho-D-ribosyl)imidazole-4-carboxamide(2-) + (6S)-5,6,7,8-tetrahydrofolate  (intracellular)
   Genes: C427_5510 or C427_2506 or C427_4776

15. 5,10-Methylenetetrahydrofolate:glycine hydroxymethyltransferase, EC 2.1.2.1
   (6R)-5,10-methylenetetrahydrofolate + H2O + glycine ⇌ L-serine + (6S)-5,6,7,8-tetrahydrofolate  (intracellular)
   Genes: C427_3883 or C427_4457

16. S-aminomethyldihydrolipoylprotein:(6S)-tetrahydrofolate aminomethyltransferase (ammonia-forming), EC 2.1.2.10
   NH4(+) + dihydrolipoylprotein + (6R)-5,10-methylenetetrahydrofolate ⇌ (6S)-5,6,7,8-tetrahydrofolate + S(8)-aminomethyldihydrolipoylprotein  (intracellular)
   Genes: C427_4457 or C427_3883

17. 10-Formyltetrahydrofolate amidohydrolase, EC 3.5.1.10
   H2O + 10-formyltetrahydrofolate(2-) ⇌ H(+) + formate + (6S)-5,6,7,8-tetrahydrofolate  (intracellular)
   Genes: C427_0415

18. Formate:tetrahydrofolate ligase (ADP-forming), EC 3.5.4.9, 6.3.4.3
   ATP + formate + (6S)-5,6,7,8-tetrahydrofolate ⇌ 10-formyltetrahydrofolate(2-) + ADP + phosphate  (intracellular)
   Genes: C427_4776 or C427_2506 or C427_5510

19. 5,10-Methenyltetrahydrofolate 5-hydrolase (decyclizing), EC 3.5.4.9, 6.3.4.3
   H2O + (6R)-5,10-methenyltetrahydrofolate ⇌ H(+) + 10-formyltetrahydrofolate(2-)  (intracellular)
   Genes: C427_3808

20. 10-Formyltetrahydrofolate:L-methionyl-tRNA N-formyltransferase, EC 2.1.2.9
   (6S)-5,6,7,8-tetrahydrofolate + N-formylmethionyl-tRNA(fMet) ⇌ 10-formyltetrahydrofolate(2-) + Met-tRNA(Met)  (intracellular)
   Genes: C427_0019 or C427_3041

21. 5,6,7,8-tetrahydrofolate:NADP+ oxidoreductase, EC 1.5.1.3
   2 H(+) + 2 NADPH + folate ⇌ 2 NADP(+) + (6S)-5,6,7,8-tetrahydrofolate  (intracellular)
   Genes: C427_4961

22. 5,10-methylenetetrahydrofolate:NADP+ oxidoreductase, EC 1.5.1.5
   (6R)-5,10-methylenetetrahydrofolate + NADP(+) ⇌ (6R)-5,10-methenyltetrahydrofolate + NADPH  (intracellular)
   Genes: C427_3808

23. 5-Formyltetrahydrofolate cyclo-ligase (ADP-forming), EC 6.3.3.2
   H(+) + ATP + 5-Formyltetrahydrofolate ⇌ H(+) + (6R)-5,10-methenyltetrahydrofolate + ADP + phosphate  (intracellular)
   Genes: C427_0937

24. S-Aminomethyldihydrolipoylprotein:(6S)-tetrahydrofolate aminomethyltransferase (ammonia-forming), EC 2.1.2.10
   H2O + (6R)-5,10-methenyltetrahydrofolate ⇌ H(+) + 5-Formyltetrahydrofolate  (intracellular)
   Genes: C427_4457

25. 5-Formiminotetrahydrofolate:L-glutamate N-formiminotransferase, EC 2.1.2.5, 4.3.1.4
   L-glutamate + 5-formimidoyltetrahydrofolate(2-) ⇌ N-formimidoyl-L-glutamate(1-) + (6S)-5,6,7,8-tetrahydrofolate  (intracellular)
   Genes: C427_0206

26. 5,10-Methylenetetrahydrofolate:D-alanine 2-hydroxymethyltransferase, EC 2.1.2.7
   D-alanine zwitterion + (6R)-5,10-methylenetetrahydrofolate + H2O ⇌ 2-methylserine zwitterion + (6S)-5,6,7,8-tetrahydrofolate  (intracellular)
   Genes: C427_3883 or C427_4457